Histidine metabolism in Pseudomonas putida KT2440
Subsystem of model_ppu5 (SystemsBioinformatics/pub-data), a genome-scale metabolic model of Pseudomonas putida KT2440. It holds 4 reactions and 9 genes.

1. R04996 (Methylimidazoleacetaldehyde+NAD++H2O<=>Methylimidazoleaceticacid+NADH+H+) (000845)
   Methylimidazole acetaldehyde + NAD+ + H2O ⇌ Methylimidazoleacetic acid + NADH + H+  (C 00001)
   Genes: PP_2589 or PP_5278 or PP_2694
   KEGG R04996

2. R00525 (N-Formyl-L-glutamate+H2O<=>Formate+L-Glutamate) (006521)
   N-Formyl-L-glutamate + H2O ⇌ Formate + L-Glutamate  (C 00001)
   Genes: PP_5029
   KEGG R00525

3. R04065 (Imidazole-4-acetaldehyde+NAD++H2O<=>Imidazole-4-acetate+NADH+H+) (007012)
   Imidazole-4-acetaldehyde + NAD+ + H2O ⇌ Imidazole-4-acetate + NADH + H+  (C 00001)
   Genes: PP_2487 or PP_0708 or PP_2680 or PP_3443
   KEGG R04065

4. R03013 (L-Histidinolphosphate+H2O<=>L-Histidinol+Orthophosphate) (010375)
   L-Histidinol phosphate + H2O ⇌ L-Histidinol + Orthophosphate  (C 00001)
   Genes: PP_3157
   KEGG R03013

Genes: PP_2589, PP_5278, PP_2694, PP_5029, PP_2487, PP_0708, PP_2680, PP_3443, PP_3157